Pentose phosphate pathway in Clostridium butyricum DSM 10702
Subsystem of AGORA2 Clostridium butyricum DSM 10702, a genome-scale metabolic model of Clostridium butyricum DSM 10702, version 2.01. It holds 17 reactions and 29 genes.

1. Deoxyribokinase, EC 2.7.1.15
   ATP + 2-deoxy-D-ribose → 2-deoxy-D-ribose 5-phosphate(2-) + ADP + H+  (cytosol)
   Genes: g.31994.CDS.2085
   Rhea 30874; KEGG R02750; MetaNetX MNXR97781

2. 2-Deoxy-D-ribose-5-phosphate acetaldehyde-lyase, EC 4.1.2.4
   2-deoxy-D-ribose 5-phosphate(2-) ⇌ Acetaldehyde + Glyceraldehyde 3-phosphate  (cytosol)
   Genes: g.31994.CDS.3152
   MetaNetX MNXR50871

3. 2-dehydro-3-deoxy-D-gluconate-6-phosphate, EC 4.1.2.14
   2-Dehydro-3-deoxy-D-gluconate 6-phosphate ⇌ Glyceraldehyde 3-phosphate + Pyruvate  (cytosol)
   Genes: 1316931.3.2620_1.peg or 1316931.3.3735_1.peg
   MetaNetX MNXR55318

4. Transaldolase, EC 2.2.1.2
   Glyceraldehyde 3-phosphate + Sedoheptulose 7-phosphate ⇌ D-Erythrose 4-phosphate + D-Fructose 6-phosphate  (cytosol)
   Genes: 1316931.3.2501_41.peg or 1316931.3.2761_41.peg or 1316931.3.502_41.peg
   KEGG R01827; MetaNetX MNXR104715

5. Sedoheptulose 1,7-bisphosphate D-glyceraldehyde-3-phosphate-lyase, EC 4.1.2.13
   Sedoheptulose 1,7-bisphosphate ⇌ Dihydroxyacetone phosphate + D-Erythrose 4-phosphate  (cytosol)
   Genes: g.31994.CDS.1854
   MetaNetX MNXR2186

6. Transketolase, EC 2.2.1.1
   D-Erythrose 4-phosphate + D-xylulose 5-phosphate(2-) ⇌ D-Fructose 6-phosphate + Glyceraldehyde 3-phosphate  (cytosol)
   Genes: 1316931.3.1624_42.peg or 1316931.3.2503_43.peg or 1316931.3.2504_44.peg or 1316931.3.2760_42.peg or 1316931.3.4159_43.peg or 1316931.3.4160_44.peg or 1316931.3.503_43.peg or 1316931.3.504_44.peg
   KEGG R01830; MetaNetX MNXR104869

7. Transketolase, EC 2.2.1.1
   alpha-D-Ribose 5-phosphate + D-xylulose 5-phosphate(2-) ⇌ Glyceraldehyde 3-phosphate + Sedoheptulose 7-phosphate  (cytosol)
   Genes: 1316931.3.1624_42.peg or 1316931.3.2503_43.peg or 1316931.3.2504_44.peg or 1316931.3.2760_42.peg or 1316931.3.4159_43.peg or 1316931.3.4160_44.peg or 1316931.3.503_43.peg or 1316931.3.504_44.peg
   MetaNetX MNXR104868

8. ATPSedoheptulose 7-phosphate 1-phosphotransferase, EC 2.7.1.11
   ATP + Sedoheptulose 7-phosphate → ADP + H+ + Sedoheptulose 1,7-bisphosphate  (cytosol)
   Genes: g.31994.CDS.1922 or g.31994.CDS.455 or g.31994.CDS.4021
   MetaNetX MNXR4174

9. 2-Deoxy-D-Ribose 1-Phosphate 1, 5-Phosphomutase Ec:5.4.2.7
   2-Deoxy-D-ribose 1-phosphate ⇌ 2-deoxy-D-ribose 5-phosphate(2-)  (cytosol)
   Genes: g.31994.CDS.2639 or g.31994.CDS.1097
   MetaNetX MNXR4396

10. Phosphopentomutase, EC 5.4.2.-, 5.4.2.2, 5.4.2.7
   alpha-D-Ribose 1-phosphate ⇌ alpha-D-Ribose 5-phosphate  (cytosol)
   Genes: g.31994.CDS.2639 or g.31994.CDS.1097
   MetaNetX MNXR103115

11. Phosphoribosylpyrophosphate Synthetase, EC 2.7.6.1
   ATP + alpha-D-Ribose 5-phosphate ⇌ AMP + H+ + 5-Phospho-alpha-D-ribose 1-diphosphate  (cytosol)
   Genes: g.31994.CDS.1575 or g.31994.CDS.3913
   MetaNetX MNXR103215

12. Ribose-5-Phosphate Isomerase, EC 5.3.1.6
   alpha-D-Ribose 5-phosphate ⇌ D-ribulose 5-phosphate(2-)  (cytosol)
   Genes: 1316931.3.2949_40.peg or 1316931.3.3317_39.peg
   MetaNetX MNXR104084

13. Ribulose 5-Phosphate 3-Epimerase, EC 5.1.3.1
   D-ribulose 5-phosphate(2-) ⇌ D-xylulose 5-phosphate(2-)  (cytosol)
   Genes: g.31994.CDS.145 or g.31994.CDS.1093
   KEGG R01529; MetaNetX MNXR104083

14. Ribokinase, EC 2.7.1.15
   ATP + D-ribose → ADP + H+ + alpha-D-Ribose 5-phosphate  (cytosol)
   Genes: g.31994.CDS.2085
   MetaNetX MNXR103431

15. D-Ribulokinase, EC 2.7.1.47
   ATP + D-ribulose → ADP + H+ + D-ribulose 5-phosphate(2-)  (cytosol)
   Genes: g.31994.CDS.2457

16. L-ribulokinase (L-ribulose), EC 2.7.1.16
   ATP + L-Ribulose → ADP + H+ + L-Ribulose 5-phosphate  (cytosol)
   Genes: g.31994.CDS.2457
   MetaNetX MNXR5448

17. Xylulokinase, EC 2.7.1.17
   ATP + D-xylulose → ADP + H+ + D-xylulose 5-phosphate(2-)  (cytosol)
   Genes: g.31994.CDS.3404
   KEGG R01639; MetaNetX MNXR105255